A KEGG organism pathway
Organism: Providencia stuartii 2017-45-35 (Prokaryotes > Bacteria > Enterobacteria > Providencia)
Projected from a reference pathway through KEGG orthologs, so not all of it need apply to this organism.

Reaction sequence 1
Step 1: Phosphoenolpyruvate + D-Erythrose 4-phosphate => 2-Dehydro-3-deoxy-D-arabino-heptonate 7-phosphate. Phosphoenolpyruvate + D-Erythrose 4-phosphate + H2O <=> 2-Dehydro-3-deoxy-D-arabino-heptonate 7-phosphate + Orthophosphate (R01826, EC 2.5.1.54). Catalysed by 3-deoxy-7-phosphoheptulonate synthase: OI982_18040, OI982_03890, aroG (OI982_06950).
Step 2: 2-Dehydro-3-deoxy-D-arabino-heptonate 7-phosphate => 3-Dehydroquinate. 2-Dehydro-3-deoxy-D-arabino-heptonate 7-phosphate <=> 3-Dehydroquinate + Orthophosphate (R03083, EC 4.2.3.4). Catalysed by 3-dehydroquinate synthase: aroB (OI982_13115).
Step 3: 3-Dehydroquinate <=> 3-Dehydroshikimate. 3-Dehydroquinate <=> 3-Dehydroshikimate + H2O (R03084, EC 4.2.1.10). Catalysed by 3-dehydroquinate dehydratase II: aroQ (OI982_09750).
Step 4: 3-Dehydroshikimate <=> Shikimate. Shikimate + NADP+ <=> 3-Dehydroshikimate + NADPH + H+ (R02413, EC 1.1.1.25). Catalysed by shikimate dehydrogenase: aroE (OI982_11650).
Step 5: Shikimate => Shikimate 3-phosphate. ATP + Shikimate <=> ADP + Shikimate 3-phosphate (R02412, EC 2.7.1.71). Catalysed by shikimate kinase: aroL (OI982_17940), aroK (OI982_13120).
Step 6: Shikimate 3-phosphate <=> 5-O-(1-Carboxyvinyl)-3-phosphoshikimate. Phosphoenolpyruvate + Shikimate 3-phosphate <=> Orthophosphate + 5-O-(1-Carboxyvinyl)-3-phosphoshikimate (R03460, EC 2.5.1.19). Catalysed by 3-phosphoshikimate 1-carboxyvinyltransferase: aroA (OI982_06140).
Step 7: 5-O-(1-Carboxyvinyl)-3-phosphoshikimate => Chorismate. 5-O-(1-Carboxyvinyl)-3-phosphoshikimate <=> Chorismate + Orthophosphate (R01714, EC 4.2.3.5). Catalysed by chorismate synthase: aroC (OI982_20700).

Reaction sequence 2
Step 1: Chorismate <=> Prephenate (R01715, EC 5.4.99.5). Catalysed by chorismate mutase / prephenate dehydratase: pheA (OI982_18055); chorismate mutase / prephenate dehydrogenase: tyrA (OI982_18045).
Step 2: Prephenate => Phenylpyruvate. Prephenate <=> Phenylpyruvate + H2O + CO2 (R01373, EC 4.2.1.51). Catalysed by chorismate mutase / prephenate dehydratase: pheA.
Step 3: Phenylpyruvate <=> L-Phenylalanine. L-Phenylalanine + 2-Oxoglutarate <=> Phenylpyruvate + L-Glutamate (R00694, EC 2.6.1.1, 2.6.1.57, 2.6.1.9). Catalysed by aspartate aminotransferase: OI982_06045; histidinol-phosphate aminotransferase: OI982_00885, hisC (OI982_06475); aromatic-amino-acid transaminase: OI982_15195.

Reaction sequence 3
Step 1: Chorismate <=> Prephenate. Reaction R01715 (pheA, tyrA), as in step 1 of reaction sequence 2.
Step 2: Prephenate <=> 3-(4-Hydroxyphenyl)pyruvate. Prephenate + NAD+ <=> 3-(4-Hydroxyphenyl)pyruvate + CO2 + NADH + H+ (R01728, EC 1.3.1.12). Catalysed by chorismate mutase / prephenate dehydrogenase: tyrA.
Step 3: 3-(4-Hydroxyphenyl)pyruvate <=> L-Tyrosine. L-Tyrosine + 2-Oxoglutarate <=> 3-(4-Hydroxyphenyl)pyruvate + L-Glutamate (R00734, EC 2.6.1.1, 2.6.1.57, 2.6.1.9). Catalysed by aspartate aminotransferase: OI982_06045; histidinol-phosphate aminotransferase: OI982_00885, hisC; aromatic-amino-acid transaminase: OI982_15195.

Reaction sequence 4 (genes listed for only part of it)
Step 1: Chorismate => Anthranilate. Chorismate + Ammonia <=> Anthranilate + Pyruvate + H2O (R00985, EC 4.1.3.27). Catalysed by anthranilate synthase component I: OI982_01760. Alternatively: Chorismate + L-Glutamine <=> Anthranilate + Pyruvate + L-Glutamate (R00986, EC 4.1.3.27). Catalysed by anthranilate synthase component I: OI982_01760.
Step 2: Anthranilate <=> N-(5-Phospho-D-ribosyl)anthranilate. Reaction R01073. No gene is listed for this step.
Step 3: N-(5-Phospho-D-ribosyl)anthranilate <=> 1-(2-Carboxyphenylamino)-1-deoxy-D-ribulose 5-phosphate (R03509, EC 5.3.1.24). Catalysed by indole-3-glycerol phosphate synthase / phosphoribosylanthranilate isomerase: trpCF (OI982_01750).
Step 4: 1-(2-Carboxyphenylamino)-1-deoxy-D-ribulose 5-phosphate <=> Indoleglycerol phosphate. 1-(2-Carboxyphenylamino)-1-deoxy-D-ribulose 5-phosphate <=> Indoleglycerol phosphate + CO2 + H2O (R03508, EC 4.1.1.48). Catalysed by indole-3-glycerol phosphate synthase / phosphoribosylanthranilate isomerase: trpCF.
Step 5: Indoleglycerol phosphate <=> L-Tryptophan. L-Serine + Indoleglycerol phosphate <=> L-Tryptophan + D-Glyceraldehyde 3-phosphate + H2O (R02722, EC 4.2.1.20). Catalysed by tryptophan synthase alpha chain: trpA (OI982_01740); tryptophan synthase beta chain: trpB (OI982_01745).

Further reactions
Prephenate => L-Arogenate. Oxaloacetate + L-Arogenate <=> L-Aspartate + Prephenate (R01731, EC 2.6.1.57). Catalysed by aromatic-amino-acid transaminase: OI982_15195.
L-Arogenate => L-Phenylalanine. L-Arogenate <=> L-Phenylalanine + H2O + CO2 (R00691, EC 4.2.1.51). Catalysed by chorismate mutase / prephenate dehydratase: pheA.
Indoleglycerol phosphate <=> Indole. Indoleglycerol phosphate <=> Indole + D-Glyceraldehyde 3-phosphate (R02340, EC 4.2.1.20). Catalysed by tryptophan synthase alpha chain: trpA; tryptophan synthase beta chain: trpB.
Indole => L-Tryptophan. L-Serine + Indole <=> L-Tryptophan + H2O (R00674, EC 4.2.1.20). Catalysed by tryptophan synthase alpha chain: trpA; tryptophan synthase beta chain: trpB.

Name of this pathway: Phenylalanine, tyrosine and tryptophan biosynthesis - Providencia stuartii 2017-45-35
KEGG pathway ptha00400
Class: Metabolism > Amino acid metabolism

Modules complete in this genome
Shikimate pathway, phosphoenolpyruvate + erythrose-4P => chorismate (M00022)
Phenylalanine biosynthesis, chorismate => phenylpyruvate => phenylalanine (M00024)
Tyrosine biosynthesis, chorismate => HPP => tyrosine (M00025)
